Cardiolipin Biosynthesis CL(12:0/12:0/14:1(11Z)/24:1(9Z)) (SMP0005107, PW005905)

Organism: Saccharomyces cerevisiae
Category: Metabolic

Summary:
The biosynthesis of cardiolipin (CL) begins in the endoplasmic reticulum. Glycerone phosphate interacts with an NADPH resulting in the release of NADP and glycerol 3-phosphate. Glycerol 3-phosphate reacts with glycerol-3-phosphate O-acyltransferase resulting in the release of 1-acyl-sn-glycerol 3-phosphate (lysophosphatidic acid or LysoPA). The resulting compound reacts with an acyl-CoA via lysophosphatidate acyltransferase, resulting in the release of a phosphatidic acid (PA or 1,2-diacyl-sn-glycerol 3-phosphate). Phosphatidic acid is transported to the mitochondrial outer membrane. Once in, it gets transported into the mitochondrial inner membrane. The phosphatidic acid reacts with cytidine triphosphate through a phosphatidate cytidyltransferase resulting in the release of a CDP-diacylglycerol (CDP-DG). The resulting compound reacts with a glycerol 3-phosphate through a CDP-diacylglycerol-glycerol-3-phosphate 3-phosphatidyltransferase resulting in the release of cytidine monophosphate and phosphatidylglycerophosphate (PGP). PGP reacts with phosphatidylglycerophosphatase GEP4 resulting in the release of phosphatidylglycerol (PG). PG reacts with a CDP-DG through a cardiolipin synthase resulting in the release of CL and cytidine monophosphate. Cardiolipin remodelling begins with the removal of an acyl chain to form 1-monolysocardiolipin (1-MLCL) via the lipase Cld1p. This is followed by the enzyme Taz1p transferring an acyl chain from a phospholipid (e.g. phosphatidylcholine) to reform cardiolipin.

Reactions:
1. Hydrogen Ion + Glycerone phosphate + NADPH => NADP + Glycerol 3-phosphate
2. (2E)-Hexadecenoyl-CoA + Glycerol 3-phosphate => Coenzyme A + 1-palmitoylglycerol 3-phosphate; enzyme: Glycerol-3-phosphate O-acyltransferase (GPT2, SCT1)
3. Palmityl-CoA + 1-palmitoylglycerol 3-phosphate => Coenzyme A + PA(12:0/12:0); enzyme: oleoyl-CoA: lysophosphatidate acyltransferase (LOA1, ALE1, TGL4, SLC1, TGL5)
4. Transport: PA(12:0/12:0) [Endoplasmic Reticulum] => PA(12:0/12:0) [Mitochondrial Outer Membrane]; transporter: ERMES COMPLEX (MMM1, MDM12, MDM10, MDM34)
5. Transport: PA(12:0/12:0) [Mitochondrial Outer Membrane] => PA(12:0/12:0) [Inner Membrane]; transporter: Ups1/Mdm35p heterodimer (UPS1, MDM35)
6. Cytidine triphosphate + Hydrogen Ion + PA(12:0/12:0) => CDP-DG(12:0/12:0) + Pyrophosphate; enzyme: Phosphatidate cytidylyltransferase (CDS1, TAM41); EC 2.7.7.41
7. CDP-DG(12:0/12:0) + Glycerol 3-phosphate => Cytidine monophosphate + PGP(12:0/12:0) + Hydrogen Ion; enzyme: CDP-diacylglycerol--glycerol-3-phosphate 3-phosphatidyltransferase (PGS1); EC 2.7.8.5
8. Water + PGP(12:0/12:0) => PG(12:0/12:0) + Phosphate; enzyme: Phosphatidylglycerophosphatase GEP4, mitochondrial (GEP4); EC 3.1.3.27
9. PG(12:0/12:0) + CDP-DG(14:1(11Z)/24:1(9Z)) => Cytidine monophosphate + Hydrogen Ion + CL(12:0/12:0/14:1(11Z)/24:1(9Z)); enzyme: Cardiolipin synthase (CMP-forming) (CRD1); EC 2.7.8.41
10. CL(12:0/12:0/14:1(11Z)/24:1(9Z)) => CL(12:0/12:0/14:1(11Z)/24:1(9Z)) (the change is not specified)
11. CL(12:0/12:0/14:1(11Z)/24:1(9Z)) => 1-MLCL(0:0/16:0/16:0/16:0); enzyme: lipase Cldp1 (CENPK1137D_3078)
12. 1-MLCL(0:0/16:0/16:0/16:0) => 2-MLCL(16:0/16:0/16:0/0:0)
13. 2-MLCL(16:0/16:0/16:0/0:0) => 2-MLCL(16:0/16:0/16:0/0:0) (the change is not specified)
14. 2-MLCL(16:0/16:0/16:0/0:0) => CL(12:0/12:0/14:1(11Z)/24:1(9Z)); enzyme: transacylase Taz1p (CENPK1137D_1833)

Proteins:
Glycerol-3-phosphate O-acyltransferase 2 (GPT2, P36148); Glycerol-3-phosphate O-acyltransferase 1 (SCT1, P32784); acyl-CoA:lyso-phospholipid acyltransferase (ALE1, Q08548); Probable 1-acyl-sn-glycerol-3-phosphate acyltransferase (SLC1, P33333); Lipase 4 (TGL4, P36165); Lysophosphatidic acid:oleoyl-CoA acyltransferase 1 (LOA1, Q06508); Lipase 5 (TGL5, Q12043); CDP-diacylglycerol--glycerol-3-phosphate 3-phosphatidyltransferase (PGS1, P25578); Phosphatidate cytidylyltransferase, mitochondrial (TAM41, P53230); Phosphatidylglycerophosphatase GEP4, mitochondrial (GEP4, P38812); Protein UPS1, mitochondrial (UPS1, Q05776); Mitochondrial distribution and morphology protein 34 (MDM34, P53083); Phosphatidate cytidylyltransferase (CDS1, P38221); Mitochondrial distribution and morphology protein 35 (MDM35, O60200); Maintenance of mitochondrial morphology protein 1 (MMM1, P41800); Mitochondrial distribution and morphology protein 10 (MDM10, P18409); Mitochondrial distribution and morphology protein 12 (MDM12, Q92328); Cardiolipin synthase (CMP-forming) (CRD1, Q07560); lipase Cldp1 (CENPK1137D_3078, N1P9W4); transacylase Taz1p (CENPK1137D_1833, N1NWI7)

Metabolites:
(2E)-Hexadecenoyl-CoA; 1-MLCL(0:0/16:0/16:0/16:0); 1-palmitoylglycerol 3-phosphate; 2-MLCL(16:0/16:0/16:0/0:0); CDP-DG(12:0/12:0); CDP-DG(14:1(11Z)/24:1(9Z)); CL(12:0/12:0/14:1(11Z)/24:1(9Z)); Coenzyme A; Cytidine monophosphate; Cytidine triphosphate; Glycerol 3-phosphate; Glycerone phosphate; Hydrogen Ion; NADP; NADPH; PA(12:0/12:0); PG(12:0/12:0); PGP(12:0/12:0); Palmityl-CoA; Phosphate; Pyrophosphate; Water